AGORA2 Escherichia coli DEC1C: Fatty acid biosynthesis
Organism: Escherichia coli DEC1C
3 reactions and 2 genes.

1. 3-Hydroxy-OPC4-CoA :NAD+ Oxidoreductase (HOPC4OR)
   3-Hydroxy-OPC4-CoA + NAD+ <=> 3-Oxo-OPC4-CoA + H+ + NADH  (cytosol)
   Genes: BC57_RS02940 or BC57_RS10900

2. 3-Hydroxy-OPC6-CoA:NAD+ Oxidoreductase (HOPC6OR)
   3-Hydroxy-OPC6-CoA + NAD+ <=> 3-Oxo-OPC6-CoA + H+ + NADH  (cytosol)
   Genes: BC57_RS02940 or BC57_RS10900

3. 3-Hydroxy-OPC8-CoA:NAD+ Oxidoreductase (HOPC8OR)
   3-Hydroxy-OPC8-CoA + NAD+ <=> 3-Oxo-OPC8-CoA + H+ + NADH  (cytosol)
   Genes: BC57_RS02940 or BC57_RS10900